MetaCyc:uracil degradation I (reductive) in an organism or community that the file does not name
Subsystem of Model Exported from COBRA Toolbox (emilpaulitz/PCM), a genome-scale metabolic model of an organism or community that the file does not name. It holds 3 reactions and 1 gene.

- NADP+ + 5,6-Dihydrouracil ⇌ NADPH + H+, proton + Uracil in the chloroplast. 5,6-Dihydrouracil:NADP+ oxidoreductase (EC 1.3.1.2), encoded by lcl_NC_048447.1_prot_XP_034672610.1_1584.
- H2O, water + H+, proton + 3-Ureidopropionate → CO2, carbon dioxide + Ammonia + beta-Alanine in the chloroplast. 3-ureidopropanoate amidohydrolase (EC 3.5.1.6), encoded by unknown gene. Evidence and GPR from Uniprot or BRENDA
- H2O, water + 5,6-Dihydrouracil ⇌ 3-Ureidopropionate in the chloroplast. 5,6-dihydrouracil amidohydrolase (EC 3.5.2.2), encoded by unknown gene. Evidence and GPR from Uniprot or BRENDA